Drug metabolism in Escherichia coli KTE188
Subsystem of AGORA2 Escherichia coli KTE188, a genome-scale metabolic model of Escherichia coli KTE188, version 2.01. It holds 182 reactions and 4 genes.

reaction | equation | compartment | EC | gene rule | PMID
1HIBUP_S_GLCAASE: 1-hydroxy S-ibuprofen beta-glucuronidase | 1-hydroxy S-ibuprofen-glucuronide + H2O → 1-hydroxy S-ibuprofen + D-glucuronate + H+ | cytosol | - | 1181734.3.1968_56.peg | -
1HMDGLUC_GLCAASE: 1-OH-midazolam-glucuronide beta-glucuronidase | 1-OH-midazolam-glucuronide + H2O → 1-OH-midazolam + D-glucuronate | cytosol | - | 1181734.3.1968_56.peg | -
2HATVACIDGLUC_GLCAASE: 2-hydroxy-atorvastatin-acyl-glucuronide beta-glucuronidase | 2-hydroxy-atorvastatin-acyl-glucuronide + H2O → 2-hydroxy-atorvastatin-acid / ortho-hydroxy-atorvastatin acid + D-glucuronate + H+ | cytosol | - | 1181734.3.1968_56.peg | -
2HATVLACGLUC_GLCAASE: 2-hydroxy-atorvastatin-lactone-glucuronide beta-glucuronidase | 2-hydroxy-atorvastatin-lactone-glucuronide + H2O → 2-hydroxy-atorvastatin-lactone / ortho-hydroxy-atorvastatin lactone + D-glucuronate | cytosol | - | 1181734.3.1968_56.peg | -
2HIBUP_S_GLCAASE: 2-hydroxy-S-ibuprofen beta-glucuronidase | 2-hydroxy S-ibuprofen-glucuronide + H2O → 2-hydroxy-S-ibuprofen + D-glucuronate + H+ | cytosol | - | 1181734.3.1968_56.peg | -
2OH_CBZ_GLC_GLCAASE: 2-Hydroxy Carbamazepine Glucuronide beta-glucuronidase | 2-Hydroxy Carbamazepine Glucuronide + H2O → 2-Hydroxycarbamazepine + D-glucuronate | cytosol | - | 1181734.3.1968_56.peg | -
2OH_MTZ_GLC_GLCAASE: 2-Hydroxymetronidazole Glucuronide beta-glucuronidase | 2-Hydroxymetronidazole Glucuronide + H2O → 2-Hydroxymetronidazole + D-glucuronate | cytosol | - | 1181734.3.1968_56.peg | -
3HIBUP_S_GLCAASE: 3-hydroxy S-ibuprofen beta-glucuronidase | 3-hydroxy S-ibuprofen-glucuronide + H2O → 3-hydroxy S-ibuprofen + D-glucuronate + H+ | cytosol | - | 1181734.3.1968_56.peg | -
3OH_CBZ_GLC_GLCAASE: 3-Hydroxy Carbamazepine Glucuronide beta-glucuronidase | 3-Hydroxy Carbamazepine Glucuronide + H2O → 3-Hydroxycarbamazepine + D-glucuronate | cytosol | - | 1181734.3.1968_56.peg | -
3OH_DLOR_GLC_GLCAASE: 3-Hydroxydesloratadine Glucuronide beta-glucuronidase | 3-Hydroxydesloratadine Glucuronide + H2O → 3-Hydroxydesloratadine + D-glucuronate | cytosol | - | 1181734.3.1968_56.peg | -
3OH_MDEA_GLC_GLCAASE: 3-Hydroxy N-Desethylamiodarone Glucuronide (3-Hydroxy_MDEA_Glc) (M15) beta-glucuronidase | 3-Hydroxy N-Desethylamiodarone Glucuronide (3-Hydroxy_MDEA_Glc) (M15) + H2O → 3-Hydroxy N-Desethylamiodarone (3-Hydroxy_MDEA) (M8) + D-glucuronate | cytosol | - | 1181734.3.1968_56.peg | -
3OH_MXN_GLC_GLCAASE: 3-Hydroxymorphinan O-Glucuronide beta-glucuronidase | 3-Hydroxymorphinan O-Glucuronide + H2O → 3-Hydroxymorphinan + D-glucuronate | cytosol | - | 1181734.3.1968_56.peg | -
4DH_TPNO_1GLC_GLCAASE: 4-Dehydroxytempol 1-O-Glucuronide beta-glucuronidase | 4-Dehydroxytempol 1-O-Glucuronide + H2O → 4-Dehydroxytempol + D-glucuronate + H+ | cytosol | - | 1181734.3.1968_56.peg | -
4HMDGLUC_GLCAASE: 4-OH-midazolam-glucuronide beta-glucuronidase | 4-OH-midazolam-glucuronide + H2O → 4-OH-midazolam + D-glucuronate | cytosol | - | 1181734.3.1968_56.peg | -
4OH_DCF_GLC_GLCAASE: 4-Hydroxydiclofenac Glucuronide beta-glucuronidase | 4-Hydroxydiclofenac Glucuronide + H2O → 4-Hydroxydiclofenac + D-glucuronate + H+ | cytosol | - | 1181734.3.1968_56.peg | -
4OH_KP_GLC_GLCAASE: 4-Hydroxybenzyl Ketoprofen Glucuronide beta-glucuronidase | 4-Hydroxybenzyl Ketoprofen Glucuronide + H2O → 4-Hydroxybenzyl Ketoprofen + D-glucuronate + H+ | cytosol | - | 1181734.3.1968_56.peg | -
4OH_LEVOLE_GLC_GLCAASE: 4-Hydroxy Levamisole Glucuronide beta-glucuronidase | 4-Hydroxy Levamisole Glucuronide + H2O → 4-Hydroxy Levamisole (M1) + D-glucuronate | cytosol | - | 1181734.3.1968_56.peg | -
4OH_METH_GLC_GLCAASE: 4-Hydroxymethamphetamine Glucuronide beta-glucuronidase | 4-Hydroxymethamphetamine Glucuronide + H2O → 4-Hydroxymethamphetamine + D-glucuronate + H+ | cytosol | - | 1181734.3.1968_56.peg | -
4OH_PROPL_GLC_GLCAASE: 4-Hydroxypropranolol Glucuronide beta-glucuronidase | 4-Hydroxypropranolol Glucuronide + H2O → 4-Hydroxypropanolol + D-glucuronate | cytosol | - | 1181734.3.1968_56.peg | -
4OH_TRZ_GLC_GLCAASE: 4-Hydroxy Triazolam Glucuronide beta-glucuronidase | 4-Hydroxy Triazolam Glucuronide + H2O → 4-Hydroxytriazolam + D-glucuronate | cytosol | - | 1181734.3.1968_56.peg | -
4OH_VCZ_GLC_GLCAASE: 4-Hydroxyvoriconazole Glucuronide beta-glucuronidase | 4-Hydroxyvoriconazole Glucuronide + H2O → 4-Hydroxyvoriconazole + D-glucuronate + H+ | cytosol | - | 1181734.3.1968_56.peg | -
56DFURADH: Dihydrouracil Dehydrogenase (NADP) (5,6-dihydro-fluorouracil) | 5,6-Dihydro-5-fluorouracil + NADP+ ⇌ 5-Fluorouracil + H+ + NADPH | cytosol | - | 1181734.3.2645_36.peg | -
5OHFVSGLU_GLCAASE: 5-hydroxy-fluvastatin-glucuronide beta-glucuronidase | 5-hydroxy-fluvastatin-glucuronide + H2O → 5-hydroxy-fluvastatin + D-glucuronate | cytosol | - | 1181734.3.1968_56.peg | -
5OH_SULFP_GLC_GLCAASE: 5-Hydroxy-Sulfapyridine-O-Glucuronide beta-glucuronidase | 5-Hydroxy-Sulfapyridine-O-Glucuronide + H2O → 5-Hydroxy-Sulfapyridine + D-glucuronate + H+ | cytosol | - | 1181734.3.1968_56.peg | -
6BHGLZGLC_GLCAASE: 6-beta-OH-gliclazide-glucuronide beta-glucuronidase | 6-beta-OH-gliclazide-glucuronide + H2O → 6-beta-OH-gliclazide + D-glucuronate | cytosol | - | 1181734.3.1968_56.peg | -
6OHFVSGLU_GLCAASE: 6-hydroxy-fluvastatin-glucuronide beta-glucuronidase | 6-hydroxy-fluvastatin-glucuronide + H2O → 6-hydroxy-fluvastatin + D-glucuronate | cytosol | - | 1181734.3.1968_56.peg | -
7BHGLZ_GLCAASE: 7-beta-OH-gliclazide beta-glucuronidase | 7-beta-OH-gliclazide-glucuronide + H2O → 7-beta-OH-gliclazide + D-glucuronate | cytosol | - | 1181734.3.1968_56.peg | -
7OH_EFV_GLC_GLCAASE: 7-hydroxy-Efavirenz Glucuronide beta-glucuronidase | 7-hydroxy-Efavirenz Glucuronide + H2O → 7-hydroxy-Efavirenz + D-glucuronate + H+ | cytosol | - | 1181734.3.1968_56.peg | -
814DIOH_EFV_GLC_GLCAASE: 8 14-Dihydroxyefavirenz Glucuronide beta-glucuronidase | 8,14-Dihydroxyefavirenz Glucuronide + H2O → 8,14-Dihydroxyefavirenz + D-glucuronate + H+ | cytosol | - | 1181734.3.1968_56.peg | -
8OH_EFV_GLC_GLCAASE: 8-hydroxy-Efavirenz Glucuronide beta-glucuronidase | 8-hydroxy-Efavirenz Glucuronide + H2O → 8-hydroxy-Efavirenz + D-glucuronate + H+ | cytosol | - | 1181734.3.1968_56.peg | -
AC5ASAc: 5-aminosalicylic acid acetylation | 5-Aminosalicylic Acid (Mesalamine) + Acetyl-CoA → N-Acetyl-5-Aminosalicylic Acid + CoA | cytosol | - | 1181734.3.2096_48.peg | -
ACMPGLU_GLCAASE: Acetaminophen glucuronide beta-glucuronidase | Acetaminophen glucuronide + H2O → acetaminophen/ paracetamol + D-glucuronate | cytosol | - | 1181734.3.1968_56.peg | -
ACMP_GLC_GLCAASE: Acetaminophen Glucuronide beta-glucuronidase | Acetaminophen Glucuronide + H2O → acetaminophen/ paracetamol + D-glucuronate | cytosol | - | 1181734.3.1968_56.peg | -
AC_AMN_B_GLY_GLC_GLCAASE: Acetyl 4-Aminobenzoylglycine Glucuronide beta-glucuronidase | Acetyl 4-Aminobenzoylglycine Glucuronide + H2O → Acetyl 4-Aminobenzoylglycine + D-glucuronate | cytosol | - | 1181734.3.1968_56.peg | -
ALKP_R788epp: Glycerone Phosphate Phosphohydrolase (Fostamatinib), periplasmatic | O2 [periplasm] + R788 (Fostamatinib) [periplasm] → CO2 [periplasm] + H+ [cytosol] + phosphate [cytosol] + R406 [periplasm] | several | - | - | -
ALPZ_4OH_GLC_GLCAASE: 4-Hydroxyalprazolam Glucuronide beta-glucuronidase | 4-Hydroxyalprazolam Glucuronide + H2O → 4-Hydroxyalprazolam + D-glucuronate | cytosol | - | 1181734.3.1968_56.peg | -
ALPZ_AOH_GLC_GLCAASE: Alpha-Hydroxyalprazolam Glucuronide beta-glucuronidase | Alpha-Hydroxyalprazolam Glucuronide + H2O → Alpha-Hydroxyalprazolam + D-glucuronate | cytosol | - | 1181734.3.1968_56.peg | -
AM14_GLC_GLCAASE: Desmethylalfentanil Glucuronide (AM14 Glucuronide) beta-glucuronidase | Desmethylalfentanil Glucuronide (AM14 Glucuronide) + H2O → Desmethylalfentanil (AM14) + D-glucuronate + H+ | cytosol | - | 1181734.3.1968_56.peg | -
AM1CGLC_GLCAASE: AM1c-glucuronide (cyclosporine) beta-glucuronidase | AM1c-glucuronide (cyclosporine) + H2O → AM1c (cyclosporine) + D-glucuronate | cytosol | - | 1181734.3.1968_56.peg | -
AM5_GLC_GLCAASE: N-(4-Hydroxyphenyl)Propanamide Glucuronide (AM5 Glucuronide) beta-glucuronidase | N-(4-Hydroxyphenyl)Propanamide Glucuronide (AM5 Glucuronide) + H2O → N-(4-Hydroxyphenyl)Propanamide (AM5) + D-glucuronate + H+ | cytosol | - | 1181734.3.1968_56.peg | -
AM6_GLC_GLCAASE: Desmethylnoralfentanil Glucuronide (AM6 Glucuronide) beta-glucuronidase | Desmethylnoralfentanil Glucuronide (AM6 Glucuronide) + H2O → Desmethylnoralfentanil (AM6) + D-glucuronate + H+ | cytosol | - | 1181734.3.1968_56.peg | -
AMIO_C_GLC_GLCAASE: Carboxylamiodarone Glucuronide (M19) beta-glucuronidase | Carboxylamiodarone Glucuronide (M19) + H2O → Carboxylamiodarone (M12) + D-glucuronate + H+ | cytosol | - | 1181734.3.1968_56.peg | -
AMIO_GLC_GLCAASE: Amiodarone Glucuronide (M16) beta-glucuronidase | Amiodarone Glucuronide (M16) + H2O → Amiodarone + D-glucuronate + H+ | cytosol | - | 1181734.3.1968_56.peg | -
AMNTD_M6_GLC_GLCAASE: Amantadine M6 Glucuronide beta-glucuronidase | Amantadine M6 Glucuronide + H2O → Oxidation Product Of M3 M6 + D-glucuronate | cytosol | - | 1181734.3.1968_56.peg | -
AMN_B_GLY_GLC_GLCAASE: 4-Aminobenzoylglycine Glucuronide beta-glucuronidase | 4-Aminobenzoylglycine Glucuronide + H2O → 4-Aminobenzoylglycine + D-glucuronate | cytosol | - | 1181734.3.1968_56.peg | -
ATVACYLGLUC_GLCAASE: atorvastatin-acyl-glucuronide / G2 beta-glucuronidase | atorvastatin-acyl-glucuronide / G2 → atorvastatin-lactone + D-glucuronate | cytosol | - | 1181734.3.1968_56.peg | -
ATVETHGLUC_GLCAASE: atorvastatin-ether-glucuronide -G1 beta-glucuronidase | atorvastatin-ether-glucuronide -G1 + 2 H2O → atorvastatin-acid + 2 D-glucuronate | cytosol | - | 1181734.3.1968_56.peg | -
ATVLACGLUC_GLCAASE: atorvastatin-lactone-ether-glucuronide / G3 beta-glucuronidase | atorvastatin-lactone-ether-glucuronide / G3 + H2O → atorvastatin-lactone + D-glucuronate | cytosol | - | 1181734.3.1968_56.peg | -
BHPM_GLC_GLCAASE: Bis-(P-Hydroxy-Phenyl)-Pyridyl-2-Methane Glucuronide beta-glucuronidase | Bis-(P-Hydroxy-Phenyl)-Pyridyl-2-Methane Glucuronide + H2O → (Bis-(P-Hydroxyphenyl)-Pyridyl-2-Methane + D-glucuronate + H+ | cytosol | - | 1181734.3.1968_56.peg | -
BILR_M10_GLCAASE: BILR M10 beta-glucuronidase | BILR M10 + H2O → BILR 355 + D-glucuronate + H+ | cytosol | - | 1181734.3.1968_56.peg | -
BILR_M12_GLCAASE: BILR M12 beta-glucuronidase | BILR M12 + H2O → BILR M7 + D-glucuronate + H+ | cytosol | - | 1181734.3.1968_56.peg | -
BILR_M15_GLCAASE: BILR M15 beta-glucuronidase | BILR M15 + H2O → BILR M14 + D-glucuronate + H+ | cytosol | - | 1181734.3.1968_56.peg | -
BILR_M16_GLCAASE: BILR M16 beta-glucuronidase | BILR M16 + H2O → BILR 355 + D-glucuronate + H+ | cytosol | - | 1181734.3.1968_56.peg | -
BSN_GLC_GLCAASE: Bosentan Glucuronide beta-glucuronidase | Bosentan Glucuronide + H2O → Bosentan + D-glucuronate + H+ | cytosol | - | 1181734.3.1968_56.peg | -
BZ_GLC_GLCAASE: Benzoic Acid Glucuronide beta-glucuronidase | Benzoic Acid Glucuronide + H2O → benzoate + D-glucuronate + H+ | cytosol | - | 1181734.3.1968_56.peg | -
CARIBUP_S_GLCAASE: S-carboxy ibuprofen beta-glucuronidase | S-carboxy ibuprofen glucuronide + H2O → S-carboxy ibuprofen + D-glucuronate + H+ | cytosol | - | 1181734.3.1968_56.peg | -
CBZ_GLC_GLCAASE: Carbamazepine Glucuronide beta-glucuronidase | Carbamazepine Glucuronide + H2O → Carbamazepine + D-glucuronate | cytosol | - | 1181734.3.1968_56.peg | -
CCOuqpp: Cytochrome Cbb3 oxidase (Ubiquinol), periplasmatic | 4 H+ [cytosol] + 0.5 O2 [cytosol] + Ubiquinol-8 [cytosol] → H2O [cytosol] + 4 H+ [periplasm] + Ubiquinone-8 [cytosol] | several | - | - | -
CD6168_GLC_GLCAASE: CD6168 Glucuronide beta-glucuronidase | CD6168 Glucuronide + H2O → CD6168 + D-glucuronate + 2 H+ | cytosol | - | 1181734.3.1968_56.peg | -
CHLPHNCL_GLC_GLCAASE: Chloramphenicol 3-Glucuronide beta-glucuronidase | Chloramphenicol 3-Glucuronide + H2O → Chloramphenicol + D-glucuronate | cytosol | - | 1181734.3.1968_56.peg | -
CLCXB_C_GLC_GLCAASE: Carboxycelecoxib Glucuronide beta-glucuronidase | Carboxycelecoxib Glucuronide + H2O → Carboxycelecoxib + D-glucuronate + H+ | cytosol | - | 1181734.3.1968_56.peg | -
CLCXB_GLC_GLCAASE: Celecoxib Glucuronide beta-glucuronidase | Celecoxib Glucuronide + H2O → Celecoxib + D-glucuronate | cytosol | - | 1181734.3.1968_56.peg | -
CLOBI_GLC_GLCAASE: Clopidogrel Acyl-Beta-D-Glucuronide beta-glucuronidase | Clopidogrel Acyl-Beta-D-Glucuronide + H2O → Clopidogrel Carboxylic Acid + D-glucuronate | cytosol | - | 1181734.3.1968_56.peg | -
CVM1GLUC_GLCAASE: cerivastatin-M1-glucuronide beta-glucuronidase | cerivastatin-M1-glucuronide + H2O → cerivastatin-M1 + D-glucuronate | cytosol | - | 1181734.3.1968_56.peg | -
CVM23GLUC_GLCAASE: cerivastatin-M23-glucuronide beta-glucuronidase | cerivastatin-M23-glucuronide + H2O → cerivastatin-M23 + D-glucuronate | cytosol | - | 1181734.3.1968_56.peg | -
DAA_GLC_GLCAASE: Deaminated Amiodarone Glucuronide (M14) beta-glucuronidase | Deaminated Amiodarone Glucuronide (M14) + H2O → Deaminated Amiodarone (M5) + D-glucuronate | cytosol | - | 1181734.3.1968_56.peg | -
DCF_GLC_GLCAASE: Diclofenac Acyl Glucuronide beta-glucuronidase | Diclofenac Acyl Glucuronide + H2O → Diclofenac + D-glucuronate + H+ | cytosol | - | 1181734.3.1968_56.peg | -
DDEA_GLC_GLCAASE: Di-N-Desethylamiodarone Glucuronide Conjugate (DDEA_Glc) beta-glucuronidase | Di-N-Desethylamiodarone Glucuronide Conjugate (DDEA_Glc) + H2O → Di-N-Desethylamiodarone (DDEA) + D-glucuronate | cytosol | - | 1181734.3.1968_56.peg | -
DES_ASTZL_GLC_GLCAASE: Desmethylastemozole Glucuronide beta-glucuronidase | Desmethylastemozole Glucuronide + H2O → Desmethylastemizole + D-glucuronate | cytosol | - | 1181734.3.1968_56.peg | -
DIGOXIN_GLC_GLCAASE: Digoxin 16-Glucuronide beta-glucuronidase | Digoxin 16-Glucuronide + H2O → Digoxin + D-glucuronate + H+ | cytosol | - | 1181734.3.1968_56.peg | -
DLB_GLC_GLCAASE: Deleobuvir Glucuronide beta-glucuronidase | Deleobuvir Glucuronide + H2O → Deleobuvir + D-glucuronate + 2 H+ | cytosol | - | 1181734.3.1968_56.peg | -
DNPZ_M11_GLCAASE: Donepezil Metabolite M11 beta-glucuronidase | Donepezil Metabolite M11 + H2O → 6-O-Desmethyldonepezil + D-glucuronate | cytosol | - | 1181734.3.1968_56.peg | -
DNPZ_M12_GLCAASE: Donepezil Metabolite M12 beta-glucuronidase | Donepezil Metabolite M12 + H2O → 5-O-Desmethyl Donepezil + D-glucuronate | cytosol | - | 1181734.3.1968_56.peg | -
DNPZ_M13_GLCAASE: Donepezil Metabolite M13 beta-glucuronidase | Donepezil Metabolite M13 + H2O → Donepezil Metabolite M9 + D-glucuronate | cytosol | - | 1181734.3.1968_56.peg | -
DNPZ_M14_GLCAASE: Donepezil Metabolite M14 beta-glucuronidase | Donepezil Metabolite M14 + H2O → Donepezil Metabolite M9 + D-glucuronate | cytosol | - | 1181734.3.1968_56.peg | -
DOH_ETR_GLC_GLCAASE: Etravarine Dihydroxylated Glucuronide beta-glucuronidase | Etravarine Dihydroxylated Glucuronide + H2O → Etravarine Dihydroxylated (M4, M5, M6) + D-glucuronate + H+ | cytosol | - | 1181734.3.1968_56.peg | -
DOH_VCZ_GLC_GLCAASE: Dihydroxyvoriconazole Glucuronide beta-glucuronidase | Dihydroxyvoriconazole Glucuronide + H2O → Dihydroxyvoriconazole + D-glucuronate + H+ | cytosol | - | 1181734.3.1968_56.peg | -
DXO_GLC_GLCAASE: Dextrorphan O-Glucuronide beta-glucuronidase | Dextrorphan O-Glucuronide + H2O → Dextrorphan + D-glucuronate + H+ | cytosol | - | 1181734.3.1968_56.peg | -
EFV_GLC_GLCAASE: Efavirenz Glucuronide beta-glucuronidase | Efavirenz Glucuronide + H2O → Efavirenz + D-glucuronate + H+ | cytosol | - | 1181734.3.1968_56.peg | -
ELTR_GLC_GLCAASE: Eltrombopag Glucuronide (M2) beta-glucuronidase | Eltrombopag Glucuronide (M2) + H2O → Eltrombopag + D-glucuronate + H+ | cytosol | - | 1181734.3.1968_56.peg | -
ELTR_M4_GLCAASE: Eltrombopag M4 (Glucuronide Conjugate) beta-glucuronidase | Eltrombopag M4 (Glucuronide Conjugate) + H2O → D-glucuronate + H+ + Sb_Y (Intermediate Of M4) | cytosol | - | 1181734.3.1968_56.peg | -
ESTRADIOLGLC_GLCAASE: Estradiol-17-glucuronide beta-glucuronidase | 17beta-estradiol 3-glucosiduronic acid + H2O → Estradiol c + D-glucuronate + H+ | cytosol | - | 1181734.3.1968_56.peg | -
ESTRIOLGLC_GLCAASE: Estriol-16-glucuronide beta-glucuronidase | 16-Glucuronide-estriol + H2O → Estriol c + D-glucuronate + H+ | cytosol | - | 1181734.3.1968_56.peg | -
ESTRONEGLC_GLCAASE: Estrone-3-glucuronide beta-glucuronidase | estrone 3-glucosiduronic acid + H2O → Estrone cytosol + D-glucuronate + H+ | cytosol | - | 1181734.3.1968_56.peg | -
EZTMB_GLC_GLCAASE: Ezetimibe Glucuronide beta-glucuronidase | Ezetimibe Glucuronide + H2O → Ezetimibe + D-glucuronate | cytosol | - | 1181734.3.1968_56.peg | -
FCSND: Cytosine Deaminase (5-Fluorocytosine) | 5-Fluorocytosine + H2O + H+ → 5-Fluorouracil + Ammonium | cytosol | - | 1181734.3.714.peg | -
FCSNDepp: Cytosine Deaminase (5-Fluorocytosine), periplasmatic | 5-Fluorocytosine + H2O + H+ → 5-Fluorouracil + Ammonium | periplasm | - | - | -
FVSGLUC_GLCAASE: fluvstatin-glucuronide beta-glucuronidase | fluvstatin-glucuronide + H2O → fluvastatin + D-glucuronate | cytosol | - | 1181734.3.1968_56.peg | -
FVSTETGLU_GLCAASE: des-isopropyl-dihydro-fluvastatin-tetranor-glucuronide beta-glucuronidase | des-isopropyl-dihydro-fluvastatin-tetranor-glucuronide + H2O → des-isopropyl-dihydro-fluvastatin-tetranor + D-glucuronate | cytosol | - | 1181734.3.1968_56.peg | -
GLTMN_GLC_GLCAASE: Galantamine Glucuronide beta-glucuronidase | Galantamine Glucuronide + H2O → D-glucuronate + Galantamine | cytosol | - | 1181734.3.1968_56.peg | -
GMFL_GLC_GLCAASE: Gemfibrozil 1-O-Beta-Glucuronide beta-glucuronidase | Gemfibrozil 1-O-Beta-Glucuronide + H2O → D-glucuronate + Gemfibrozil + H+ | cytosol | - | 1181734.3.1968_56.peg | -
GMFL_MIII_GLC_GLCAASE: M3 Glucuronide beta-glucuronidase | M3 Glucuronide + H2O → D-glucuronate + Gemfibrozil M3 (Benzoic Acid Metabolite) + H+ | cytosol | - | 1181734.3.1968_56.peg | -
GMFL_MII_GLC_GLCAASE: M2 Glucuronide beta-glucuronidase | M2 Glucuronide + H2O → D-glucuronate + Gemfibrozil M2 (Benzyl Alcohol Metabolite) + H+ | cytosol | - | 1181734.3.1968_56.peg | -
GMFL_MI_GLC_GLCAASE: M1 Glucuronide beta-glucuronidase | M1 Glucuronide + H2O → D-glucuronate + Gemfibrozil M1 (4-Ring Hydroxylated Metabolite) + H+ | cytosol | - | 1181734.3.1968_56.peg | -
GTACMP_GLCAASE: glucuronide-thiomethyl-acetaminophen conjugate beta-glucuronidase | glucuronide-thiomethyl-acetaminophen conjugate + H2O → D-glucuronate + thiomethyl-conjugate-acetaminophen | cytosol | - | 1181734.3.1968_56.peg | -
HKtpp: H+/K+ Gastric/Non-Gastric P-ATPase And ABC ATPase, periplasmatic | ATP [cytosol] + H2O [cytosol] + potassium [periplasm] → ADP [cytosol] + H+ [periplasm] + potassium [cytosol] + phosphate [cytosol] | several | 3.6.3.10, 3.6.3.12 | - | -
HST_37_DIGLC_GLCAASE: Hesperetin 3 7-Diglucuronide beta-glucuronidase | H2O + Hesperetin 3,7-Diglucuronide → D-glucuronate + Hesperetin 7-O-Glucuronide (Aglycone Of Hesperidin) | cytosol | - | 1181734.3.1968_56.peg | -
HST_7_GLC_GLCAASE: Hesperetin 7-O-Glucuronide (Aglycone Of Hesperidin) beta-glucuronidase | H2O + Hesperetin 7-O-Glucuronide (Aglycone Of Hesperidin) → D-glucuronate + Hesperetin | cytosol | - | 1181734.3.1968_56.peg | -
HST_37_DIGLC_GLCAASE2: Hesperetin 3 7-Diglucuronide beta-glucuronidase | H2O + Hesperetin 3,7-Diglucuronide → D-glucuronate + Hesperetin 3-O-Glucuronide (Aglycone Of Hesperidin) | cytosol | - | 1181734.3.1968_56.peg | -
HST_3_GLC_GLCAASE: Hesperetin 3-O-Glucuronide (Aglycone Of Hesperidin) beta-glucuronidase | H2O + Hesperetin 3-O-Glucuronide (Aglycone Of Hesperidin) → D-glucuronate + Hesperetin | cytosol | - | 1181734.3.1968_56.peg | -
HST_3GLC_7S_GLCAASE: Hesperetin 3-O-Glucuronide 7-Sulfate beta-glucuronidase | H2O + Hesperetin 3-O-Glucuronide 7-Sulfate → D-glucuronate + H+ + Hesperetin 7-O-Sulfate | cytosol | - | 1181734.3.1968_56.peg | -
HST_7GLC_3S_GLCAASE: Hesperetin 7-O-Glucuronide 3-Sulfate beta-glucuronidase | H2O + Hesperetin 7-O-Glucuronide 3-Sulfate → D-glucuronate + H+ + Hesperetin 3-O-Sulfate | cytosol | - | 1181734.3.1968_56.peg | -
IBUPGLUC_GLCAASE: ibuprofen acyl glucuronide beta-glucuronidase | H2O + ibuprofen acyl glucuronide → D-glucuronate + H+ + ibuprofen-S | cytosol | - | 1181734.3.1968_56.peg | -
IMN_GLC_GLCAASE: Indomethacin Glucuronide beta-glucuronidase | H2O + Indomethacin Glucuronide → D-glucuronate + H+ + Indomethacin | cytosol | - | 1181734.3.1968_56.peg | -
INV_M1_GLCAASE: Indanyl Glucuronide M1 beta-glucuronidase | H2O + Indanyl Glucuronide M1 → D-glucuronate + H+ + Indinavir | cytosol | - | 1181734.3.1968_56.peg | -
ISNZDAc: 5-aminosalicylic acid acetylation | Acetyl-CoA + Isoniazid ⇌ N-Acetylisoniazid + CoA | cytosol | - | 1181734.3.2096_48.peg | -
ISOSORBIDE_5MN_GLC_GLCAASE: Isosorbide 5-Mononitrate 2-Beta-D-Glucuronide beta-glucuronidase | H2O + Isosorbide 5-Mononitrate 2-Beta-D-Glucuronide → D-glucuronate + Isosorbide 5-Mononitrate | cytosol | - | 1181734.3.1968_56.peg | -
KPROFEN_GLC_GLCAASE: Ketoprofen Glucuronide beta-glucuronidase | H2O + Ketoprofen Glucuronide → D-glucuronate + H+ + Ketoprofen (2-(3-Benzoylphenyl)Propionic Acid) | cytosol | - | 1181734.3.1968_56.peg | -
LSTN1GLUC_GLCAASE: Losartan-N1-glucuronide beta-glucuronidase | H2O + Losartan-N1-glucuronide → D-glucuronate + H+ + Losartan | cytosol | - | 1181734.3.1968_56.peg | -
LSTNM4_GLCAASE: Losartan-M4 (glucuronide derivative) beta-glucuronidase | H2O + Losartan-M4 (glucuronide derivative) → D-glucuronate + H+ + Losartan-E3174/ losartan-M6 | cytosol | - | 1181734.3.1968_56.peg | -
LSTNM7_GLCAASE: Losartan-N2-glucuronide / Losartan-M7 beta-glucuronidase | H2O + Losartan-N2-glucuronide / Losartan-M7 → D-glucuronate + H+ + Losartan | cytosol | - | 1181734.3.1968_56.peg | -
MDZGLC_GLCAASE: Midazolam-glucuronide beta-glucuronidase | H2O + Midazolam-Glucuronide → D-glucuronate + H+ + Midazolam | cytosol | - | 1181734.3.1968_56.peg | -
MDZ_GLC_GLCAASE: Midazolam Glucuronide beta-glucuronidase | H2O + Midazolam Glucuronide → D-glucuronate + Midazolam | cytosol | - | 1181734.3.1968_56.peg | -
MISO_GLC_GLCAASE: Misonidazole Glucuronide beta-glucuronidase | H2O + Misonidazole Glucuronide → D-glucuronate + Misonidazole | cytosol | - | 1181734.3.1968_56.peg | -
MRPHN_3GLC_GLCAASE: Morphine 3-Glucuronide beta-glucuronidase | H2O + Morphine 3-Glucuronide → D-glucuronate + H+ + Morphine | cytosol | - | 1181734.3.1968_56.peg | -
MRPHN_6GLC_GLCAASE: Morphine 6-Glucuronide beta-glucuronidase | H2O + Morphine 6-Glucuronide → D-glucuronate + H+ + Morphine | cytosol | - | 1181734.3.1968_56.peg | -
MTZ_GLC_GLCAASE: Metronidazole Beta-D-Glucuronide beta-glucuronidase | H2O + Metronidazole Beta-D-Glucuronide → D-glucuronate + Metronidazole | cytosol | - | 1181734.3.1968_56.peg | -
NSLDP_M5_GLC_GLCAASE: Nisoldipine (M5) Glucuronide beta-glucuronidase | H2O + Nisoldipine (M5) Glucuronide → D-glucuronate + H+ + Nisoldipine (M5) | cytosol | - | 1181734.3.1968_56.peg | -
NVERP_GLC_GLCAASE: Norverapamil Glucuronide beta-glucuronidase | H2O + H+ + Norverapamil Glucuronide → D-glucuronate + Norverapamil | cytosol | - | 1181734.3.1968_56.peg | -
NVERPtepp: beta-glucuronidase reaction product export Norverapamil, periplasmatic | Norverapamil [cytosol] → Norverapamil [periplasm] | several | - | - | -
N_OH_PHTN_GLC_GLCAASE: N-Hydroxylated Phenacetin Glucuronide beta-glucuronidase | N-Hydroxylated Phenacetin Glucuronide + H2O → N-Hydroxylated Phenacetin + D-glucuronate | cytosol | - | 1181734.3.1968_56.peg | -
ODSM_EGLTMN_GLC_GLCAASE: O-Desmethylepigalantamine Glucuronide beta-glucuronidase | H2O + O-Desmethylepigalantamine Glucuronide → D-glucuronate + O-Desmethylepigalantamine | cytosol | - | 1181734.3.1968_56.peg | -
ODSM_GLTMN_GLC_GLCAASE: O-Desmethylgalantamine Glucuronide beta-glucuronidase | H2O + O-Desmethylgalantamine Glucuronide → D-glucuronate + O-Desmethylgalantamine | cytosol | - | 1181734.3.1968_56.peg | -
OH_ETR_GLC_GLCAASE: Etravarine Monohydroxylated Glucuronide (M7) beta-glucuronidase | H2O + Etravarine Monohydroxylated Glucuronide (M7) → D-glucuronate + H+ + Etravarine Monohydroxylated (M1, M2, M3) | cytosol | - | 1181734.3.1968_56.peg | -
OH_PBL_GLC_GLCAASE: Phenobarbital O-Glucuronide beta-glucuronidase | H2O + Phenobarbital O-Glucuronide → D-glucuronate + P-Hydroxyphenobarbital | cytosol | - | 1181734.3.1968_56.peg | -
PHPPA_GLC_GLCAASE: 3-(3-Hydroxyphenyl)Propionate Glucuronide beta-glucuronidase | H2O + 3-(3-Hydroxyphenyl)Propionate Glucuronide → D-glucuronate + p-hydroxyphenylpropionic acid | cytosol | - | 1181734.3.1968_56.peg | -
PHTN_GLC_GLCAASE: Phenacetin Glucuronide beta-glucuronidase | H2O + Phenacetin Glucuronide → N-Hydroxylated Phenacetin + D-glucuronate | cytosol | - | 1181734.3.1968_56.peg | -
PROB_GLC_GLCAASE: Probenecid Acyl Beta-D-Glucuronide beta-glucuronidase | H2O + Probenecid Acyl Beta-D-Glucuronide → D-glucuronate + H+ + Probenecid | cytosol | - | 1181734.3.1968_56.peg | -
PRONT_GLC_GLCAASE: Prontosil Glucuronide beta-glucuronidase | H2O + Prontosil Glucuronide → D-glucuronate + Prontosil | cytosol | - | 1181734.3.1968_56.peg | -
PROPL_GLC_GLCAASE: Propranolol Glucuronide beta-glucuronidase | H2O + Propranolol Glucuronide → D-glucuronate + Propranolol | cytosol | - | 1181734.3.1968_56.peg | -
PRX_MII_GLC_GLCAASE: Paroxetine Mii Glucuronide beta-glucuronidase | H2O + Paroxetine Mii Glucuronide → D-glucuronate + H+ + Paroxetine Mii | cytosol | - | 1181734.3.1968_56.peg | -
PRX_MI_GLC_GLCAASE: Paroxetine Mi Glucuronide beta-glucuronidase | H2O + Paroxetine Mi Glucuronide → D-glucuronate + H+ + Paroxetine Mi | cytosol | - | 1181734.3.1968_56.peg | -
PTVSTGLUC_GLCAASE: pitavastatin-glucuronide beta-glucuronidase | 2 H2O + pitavastatin-glucuronide → 2 D-glucuronate + 2 H+ + pitavastatin | cytosol | - | 1181734.3.1968_56.peg | -
PVSGLUC_GLCAASE: pravastatin glucuronide beta-glucuronidase | H2O + pravastatin glucuronide → D-glucuronate + pravastatin | cytosol | - | 1181734.3.1968_56.peg | -
R406_GLC_GLCAASE: Lactam N-Glucuronide Of R406 beta-glucuronidase | H2O + Lactam N-Glucuronide Of R406 → D-glucuronate + H+ + R406 | cytosol | - | 1181734.3.1968_56.peg | -
R529_GLC_GLCAASE: Glucuronide R529 beta-glucuronidase | H2O + Glucuronide R529 → D-glucuronate + H+ + R529 | cytosol | - | 1181734.3.1968_56.peg | -
REGFNB_GLC_GLCAASE: Regorafenib-glucuronide beta-glucuronidase | H2O + regorafenib-N-ß-glucuronide → D-glucuronate + H+ + Regorafenib | cytosol | - | 1181734.3.1968_56.peg | -
REP_GLC_GLCAASE: Repaglinide Acyl-Beta-D-Glucuronide beta-glucuronidase | H2O + Repaglinide Acyl-Beta-D-Glucuronide → D-glucuronate + H+ + Repaglinide | cytosol | - | 1181734.3.1968_56.peg | -
RPN_104557_CB_GLC_GLCAASE: SKF 104557 Carbamyl Glucuronide beta-glucuronidase | H2O + SKF 104557 Carbamyl Glucuronide → CO2 + D-glucuronate + H+ + SKF 104557 (N-Despropyl Ropinirole) | cytosol | - | 1181734.3.1968_56.peg | -
RPN_96990_GLC_GLCAASE: SKF 96990 Glucuronide beta-glucuronidase | H2O + SKF 96990 Glucuronide → D-glucuronate + SKF 96990 | cytosol | - | 1181734.3.1968_56.peg | -
RPN_OH_GLC_GLCAASE: SKF 89124 Glucuronide beta-glucuronidase | H2O + SKF 89124 Glucuronide → D-glucuronate + Hydroxy Ropinirole | cytosol | - | 1181734.3.1968_56.peg | -
RSVGLUC_GLCAASE: rosuvastatin-glucuronide beta-glucuronidase | 2 H2O + rosuvastatin-glucuronide → 2 D-glucuronate + 2 H+ + rosuvastatin | cytosol | - | 1181734.3.1968_56.peg | -
R_6OH_WARF_GLC_GLCAASE: R-6-Hydroxywarfarin Glucuronate beta-glucuronidase | R-6-Hydroxywarfarin Glucuronate + H2O → R-6-Hydroxywarfarin + D-glucuronate + 2 H+ | cytosol | - | 1181734.3.1968_56.peg | -
R_7OH_WARF_GLC_GLCAASE: R-7-Hydroxy Warfarin Glucuronate beta-glucuronidase | R-7-Hydroxy Warfarin Glucuronate + H2O → R-7-Hydroxywarfarin + D-glucuronate + 2 H+ | cytosol | - | 1181734.3.1968_56.peg | -
R_8OH_WARF_GLC_GLCAASE: R-8-Hydroxywarfarin Glucuronate beta-glucuronidase | R-8-Hydroxywarfarin Glucuronate + H2O → R-8-Hydroxywarfarin + D-glucuronate + 2 H+ | cytosol | - | 1181734.3.1968_56.peg | -
SCH_488128_GLCAASE: SCH 488128 beta-glucuronidase | H2O + SCH 488128 → Ezetimibe + D-glucuronate | cytosol | - | 1181734.3.1968_56.peg | -
SCH_57871_GLC_GLCAASE: SCH 57871 Glucuronide beta-glucuronidase | H2O + SCH 57871 Glucuronide → D-glucuronate + SCH 57871 | cytosol | - | 1181734.3.1968_56.peg | -
SELRdmqpp: Selenate reductase (2-demethylmenaquinone), periplasmatic | 2-Demethylmenaquinol 8 [cytosol] + selenate [periplasm] → 2-Demethylmenaquinone 8 [cytosol] + H2O [periplasm] + selenite [periplasm] | several | - | - | -
SELRmqpp: Selenate reductase (Menaquinol), periplasmatic | Menaquinol 8 [cytosol] + selenate [periplasm] → H2O [periplasm] + Menaquinone 8 [cytosol] + selenite [periplasm] | several | - | - | -
SFND_1689_GLC_GLCAASE: Nw 1689 Acyl Glucuronide beta-glucuronidase | H2O + Nw 1689 Acyl Glucuronide → D-glucuronate + H+ + Nw 1689 (N-Dealkylated Safinamide) | cytosol | - | 1181734.3.1968_56.peg | -
SFTZ_GLC_GLCAASE: Sulfathiazole Glucuronide beta-glucuronidase | H2O + Sulfathiazole Glucuronide → D-glucuronate + Sulfathiazole | cytosol | - | 1181734.3.1968_56.peg | -
SIMVGLUC_GLCAASE: simvastatin-acyl-glucuronide beta-glucuronidase | H2O + simvastatin-acyl-glucuronide → D-glucuronate + H+ + simvastatin dihydroxy acid form | cytosol | - | 1181734.3.1968_56.peg | -
SMAP_GLC_GLCAASE: 2-Sulfamoylacetylphenol Glucuronide beta-glucuronidase | H2O + 2-Sulfamoylacetylphenol Glucuronide → D-glucuronate + H+ + 2-Sulfamoylacetylphenol | cytosol | - | 1181734.3.1968_56.peg | -
SN38G_GLCAASE: SN38 glucuronide beta-glucuronidase | H2O + SN38 glucuronide → D-glucuronate + H+ + SN-38 | cytosol | - | 1181734.3.1968_56.peg | -
SPZ_GLC_GLCAASE: Sulfinpyrazone Glucuronide beta-glucuronidase | H2O + Sulfinpyrazone Glucuronide → D-glucuronate + Sulfinpyrazone | cytosol | - | 1181734.3.1968_56.peg | -
SPZ_SFN_GLC_GLCAASE: Sulfinpyrazone Sulfone Glucuronide beta-glucuronidase | H2O + Sulfinpyrazone Sulfone Glucuronide → D-glucuronate + Sulfinpyrazone Sulfone | cytosol | - | 1181734.3.1968_56.peg | -
STG_M3_GLCAASE: Sitagliptin M3 (Ether Glucuronide Conjugate Of A Hydroxylated Derivative) beta-glucuronidase | H2O + Sitagliptin M3 (Ether Glucuronide Conjugate Of A Hydroxylated Derivative) → D-glucuronate + Sitagliptin | cytosol | - | 1181734.3.1968_56.peg | -
STG_M4_GLCAASE: Sitagliptin M4 (N-Carbomyl Glucuronide Conjugate) beta-glucuronidase | H2O + H+ + Sitagliptin M4 (N-Carbomyl Glucuronide Conjugate) → CO2 + D-glucuronate + Sitagliptin | cytosol | - | 1181734.3.1968_56.peg | -
S_4OH_WARF_GLC_GLCAASE: S-4-Hydroxywarfarin Glucuronate beta-glucuronidase | S-4-Hydroxywarfarin Glucuronate + H2O → S-4-Hydroxywarfarin + D-glucuronate + 2 H+ | cytosol | - | 1181734.3.1968_56.peg | -
S_6OH_WARF_GLC_GLCAASE: S-6-Hydroxywarfarin Glucuronate beta-glucuronidase | S-6-Hydroxywarfarin Glucuronate + H2O → S-6-Hydroxywarfarin + D-glucuronate + 2 H+ | cytosol | - | 1181734.3.1968_56.peg | -
TAT_GLCAASE: N-(2-Methyl-3-Chlorophenyl)-Anthranilic Acid beta-glucuronidase | H2O + N-(2-Methyl-3-Chlorophenyl)-Anthranilic Acid → D-glucuronate + H+ + Tolfenamic Acid | cytosol | - | 1181734.3.1968_56.peg | -
TGZ_GLC_GLCAASE: Troglitazone Glucuronide beta-glucuronidase | H2O + Troglitazone Glucuronide → D-glucuronate + Troglitazone | cytosol | - | 1181734.3.1968_56.peg | -
THD2pp: NAD(P) transhydrogenase, periplasmatic | 2 H+ [periplasm] + NADH [cytosol] + NADP+ [cytosol] → 2 H+ [cytosol] + NAD+ [cytosol] + NADPH [cytosol] | several | 1.6.1.1 | - | -
TLF_A_M1_GLCAASE: N-(2-Hydroxymethyl-3-Chlorophenyl)-Anthranilic Acid beta-glucuronidase | H2O + N-(2-Hydroxymethyl-3-Chlorophenyl)-Anthranilic Acid → D-glucuronate + H+ + Tolfenamic Acid 2 | cytosol | - | 1181734.3.1968_56.peg | -
TLF_A_M2_GLCAASE: N-(2-Hydroxymethyl-3-Chloro-4-Hydroxyphenyl)-Anthranilic Acid beta-glucuronidase | H2O + N-(2-Hydroxymethyl-3-Chloro-4-Hydroxyphenyl)-Anthranilic Acid → D-glucuronate + H+ + Tolfenamic Acid 2A | cytosol | - | 1181734.3.1968_56.peg | -
TLF_A_M3_GLCAASE: N-(2-Formyl-3-Chlorophenyl) Anthranilic Acid beta-glucuronidase | H2O + N-(2-Formyl-3-Chlorophenyl) Anthranilic Acid → D-glucuronate + H+ + Tolfenamic Acid 3 | cytosol | - | 1181734.3.1968_56.peg | -
TLF_A_M4A_GLCAASE: Tolfenamic Acid M4A beta-glucuronidase | H2O + Tolfenamic Acid M4A → D-glucuronate + H+ + Tolfenamic Acid 1A | cytosol | - | 1181734.3.1968_56.peg | -
TLF_A_M4_GLCAASE: N-(2-Methyl-3- Chloro-4-Hydroxyphenyl)-Anthranilic Acid beta-glucuronidase | H2O + N-(2-Methyl-3- Chloro-4-Hydroxyphenyl)-Anthranilic Acid → D-glucuronate + H+ + Tolfenamic Acid 1A | cytosol | - | 1181734.3.1968_56.peg | -
TLF_A_M5A_GLCAASE: Tolfenamic Acid M5A beta-glucuronidase | H2O + Tolfenamic Acid M5A → D-glucuronate + Tolfenamic Acid 1B | cytosol | - | 1181734.3.1968_56.peg | -
TLF_A_M5B_GLCAASE: Tolfenamic Acid M5B beta-glucuronidase | H2O + Tolfenamic Acid M5B → D-glucuronate + N-(2-Methyl-3-Chloro-5-Hydroxyphenyl)-Anthranilic Acid | cytosol | - | 1181734.3.1968_56.peg | -
TLF_A_M5_GLCAASE: N-(2-Methyl-3-Chloro-5-Hydroxyphenyl)-Anthranilic Acid beta-glucuronidase | H2O + N-(2-Methyl-3-Chloro-5-Hydroxyphenyl)-Anthranilic Acid → D-glucuronate + H+ + Tolfenamic Acid 1B | cytosol | - | 1181734.3.1968_56.peg | -
TLF_A_M6_GLCAASE: N-(2-Carboxy-3-Chlorophenyl)-Anthranilic Acid beta-glucuronidase | H2O + N-(2-Carboxy-3-Chlorophenyl)-Anthranilic Acid → D-glucuronate + H+ + Tolfenamic Acid 4 | cytosol | - | 1181734.3.1968_56.peg | -
TLF_A_M9_GLCAASE: N-(2-Methyl-3-Chloro-4-Metoxyphenyl)-Anthranilic Acid beta-glucuronidase | H2O + N-(2-Methyl-3-Chloro-4-Metoxyphenyl)-Anthranilic Acid → D-glucuronate + H+ + Tolfenamic Acid 1X | cytosol | - | 1181734.3.1968_56.peg | -
TLMS_GLC_GLCAASE: Telmisartan Glucuronide beta-glucuronidase | H2O + Telmisartan Glucuronide → D-glucuronate + H+ + Telmisartan | cytosol | - | 1181734.3.1968_56.peg | -
TOLCP_AC_GLC_GLCAASE: Tolcapone N-Acetyl Amino Glucuronide beta-glucuronidase | H2O + Tolcapone N-Acetyl Amino Glucuronide → D-glucuronate + Tolcapone N-Acetyl Amino Metabolite | cytosol | - | 1181734.3.1968_56.peg | -
TOLCP_AM_GLC_GLCAASE: Tolcapone Amine Glucuronide beta-glucuronidase | H2O + Tolcapone Amine Glucuronide → D-glucuronate + Tolcapone Amine Derivative | cytosol | - | 1181734.3.1968_56.peg | -
TOLCP_GLC_GLCAASE: Tolcapone 3-Beta-D-Glucuronide beta-glucuronidase | H2O + Tolcapone 3-Beta-D-Glucuronide → D-glucuronate + Tolcapone | cytosol | - | 1181734.3.1968_56.peg | -
TPNO_1GLC_4G_GLCAASE: Tempol 1-O-Glucuronide And 4-O-Glucoside beta-glucuronidase | H2O + Tempol 1-O-Glucuronide And 4-O-Glucoside → D-glucuronate + H+ + Tempol 4-O-Glucoside | cytosol | - | 1181734.3.1968_56.peg | -
TPNO_4GLC_GLCAASE: Tempol 4-O-Glucuronide beta-glucuronidase | H2O + Tempol 4-O-Glucuronide → D-glucuronate + H+ + Tempol Hydroxylamine | cytosol | - | 1181734.3.1968_56.peg | -
TSACMGLUC_GLCAASE: thiomethyl-sulphoxide-acetaminophen-glucuronide beta-glucuronidase | H2O + thiomethyl-sulphoxide-acetaminophen-glucuronide → D-glucuronate + thiomethyl-sulphoxide-conjugate-acetaminophen | cytosol | - | 1181734.3.1968_56.peg | -
ELTR_M3_GLCAASE: Eltrombopag M3 (Glucuronide Conjugate) beta-glucuronidase | 2 S-Adenosyl-L-homocysteine + Eltrombopag M3 (Glucuronide Conjugate) + 4 H+ + 2 NADH → 2 S-Adenosyl-L-methionine + D-glucuronate + 2 NAD+ + Sb-611855 (Intermediate Of M3) | cytosol | - | 1181734.3.1968_56.peg | -
GLC3MEACP_GLCAASE: glucuronide-conjugate of 3-methoxy-acetaminophen beta-glucuronidase | S-Adenosyl-L-methionine + glucuronide-conjugate of 3-methoxy-acetaminophen + H2O → 3-methoxy-acetaminophen + S-Adenosyl-L-homocysteine + D-glucuronate + H+ | cytosol | - | 1181734.3.1968_56.peg | -